Phospholipid Biosynthesis (SMP0465600)

Organism: Escherichia coli DH1
Category: Metabolite Pathway / Metabolic
Propagated by homology from SMP0001017

Summary:
Phospholipids are membrane components in E. coli. The major phospholipids of E. coli are phosphatidylethanolamine, phosphatidylglycerol, and cardiolipin. All phospholipids contain sn-glycerol-3-phosphate esterified with fatty acids at the sn-1 and sn-2 positions. The reaction starts from a glycerone phosphate (dihydroxyacetone phosphate) produced in glycolysis. The glycerone phosphate is transformed into an sn-glycerol 3-phosphate (glycerol 3 phosphate) by NADPH-driven glycerol-3-phosphate dehydrogenase. sn-Glycerol 3-phosphate is transformed to a 1-acyl-sn-glycerol 3-phosphate (lysophosphatidic acid). This can be achieved by an sn-glycerol-3-phosphate acyltransferase that interacts either with a long-chain acyl-CoA or with an acyl-[acp]. The 1-acyl-sn-glycerol 3-phosphate is transformed into a 1,2-diacyl-sn-glycerol 3-phosphate (phosphatidic acid) through a 1-acylglycerol-3-phosphate O-acyltransferase. This compound is then converted into a CPD-diacylglycerol through a CTP phosphatidate cytididyltransferase. CPD-diacylglycerol can be transformed either into an L-1-phosphatidylserine or an L-1-phosphatidylglycerol-phosphate through a phosphatidylserine synthase or a phosphatidylglycerophosphate synthase, respectively. The L-1-phosphatidylserine transforms into L-1-phosphatidylethanolamine through a phosphatidylserine decarboxylase. On the other hand, L-1-phosphatidylglycerol-phosphate gets transformed into an L-1-phosphatidyl-glycerol through a phosphatidylglycerophosphatase. These 2 products combine to produce a cardiolipin and an ethanolamine. The L-1 phosphatidyl-glycerol can also interact with cardiolipin synthase resulting in a glycerol and a cardiolipin.

References:
PMID 8041620, PMID 9278503, PMID 16738553, PMID 10074094, PMID 6251087, PMID 6997313, PMID 1557036, PMID 2995358, PMID 2002065, PMID 9205837, PMID 3042771, PMID 7610040, PMID 2846511, PMID 8940025, PMID 9097039